Porphyrin and chlorophyll metabolism in Lacticaseibacillus casei CRF28
Subsystem of Lactobacillus casei CRF28 (Tjmoutinho/Lactobacillus), a genome-scale metabolic model of Lacticaseibacillus casei CRF28. It holds 14 reactions and 3 genes.
The model file names no subsystems; reactions are grouped by the subsystem or pathway that their identifiers have in BiGG, VMH, KEGG or MetaCyc, so a group may be only a fragment of its pathway.

1. L-Glutamate:tRNA(Glu) ligase (AMP-forming), EC 6.1.1.17, 6.1.1.24
   ATP + L-Glutamate + tRNA-Glu → PPi + AMP + H+ + L-Glutamyl-tRNA-Glu  (cytosol)
   Genes: 1051654_._3_._peg_._2444

2. Coproporphyrinogen:oxygen oxidoreductase(decarboxylating), EC 1.3.3.3
   O2 + 2 H+ + CoproporphyrinogenIII ⇌ 2 H2O + 2 CO2 + ProtoporphyrinogenIX  (cytosol)
   Genes: 1051654_._3_._peg_._1509

3. protoheme ferro-lyase (protoporphyrin-forming), EC 4.99.1.1
   Protoporphyrin + Fe2+ ⇌ Heme + 2 H+  (cytosol)
   Genes: 1051654_._3_._peg_._2110

4. Uroporphyrinogen-III carboxy-lyase, EC 4.1.1.37
   4 CO2 + CoproporphyrinogenIII → 4 H+ + UroporphyrinogenIII  (cytosol)

5. S-Adenosyl-L-methionine:uroporphyrin-III C-methyltransferase, EC 2.1.1.107
   2 S-Adenosyl-L-methionine + UroporphyrinogenIII → 2 S-Adenosyl-homocysteine + H+ + Precorrin 2  (cytosol)

6. S-Adenosyl-L-methionine:uroporphyrin-III C-methyltransferase, EC 1.3.1.76
   NAD + Precorrin 2 → NADH + 2 H+ + Sirohydrochlorin  (cytosol)

7. S-Adenosyl-L-methionine:uroporphyrin-III C-methyltransferase, EC 4.99.1.4
   Sirohydrochlorin + Fe2+ → 2 H+ + Siroheme  (cytosol)

8. Nicotinate-nucleotide:dimethylbenzimidazole phospho-D-ribosyltransferase, EC 2.4.2.21
   Nicotinate ribonucleotide + Dimethylbenzimidazole → H+ + Niacin + alpha-Ribazole 5'-phosphate  (cytosol)

9. alpha-ribazole 5-phosphate phosphatase, EC 3.1.3.73
   H2O + alpha-Ribazole 5'-phosphate → Phosphate + alpha-Ribazole  (cytosol)

10. Adenosylcobalamin 5'-phosphate synthase, EC 2.7.8.26
   alpha-Ribazole + Adenosylcobinamide-GDP → H+ + GMP + Calomide  (cytosol)

11. Protoporphyrinogen-IX:oxygen oxidoreductase, EC 1.3.3.4
   6 H2O + 2 Protoporphyrin → 3 O2 + 2 ProtoporphyrinogenIX  (cytosol)

12. ATP:cobinamide Cobeta-adenosyltransferase, EC 2.5.1.17
   ATP + H+ + Cobinamide → Triphosphate + Adenosyl cobinamide  (cytosol)

13. Adenosyl cobinamide kinase, EC 2.7.1.156
   ATP + Adenosyl cobinamide → ADP + H+ + Adenosyl cobinamide phosphate  (cytosol)

14. Adenosyl cobinamide phosphate guanyltransferase, EC 2.7.7.62
   GTP + Adenosyl cobinamide phosphate → PPi + H+ + Adenosylcobinamide-GDP  (cytosol)